One subsystem of Pseudomonas putida KT2440 merged with RP_model_1_4 (brsynth/rptools), a genome-scale metabolic model of Pseudomonas putida KT2440: 3 reactions and 4 genes.

- 2-oxoglutarate + L-2,4-diaminobutanoate <-> L-aspartate 4-semialdehyde + L-glutamate in the cytoplasm. R1BC7F65A (EC 2.6.1.76), encoded by Q88F75_PSEPK or Q88J49_PSEPK. Rhea 11160, 11161; KEGG R06977; MetaNetX MNXR97074.
- ATP + L-aspartate -> 4-phospho-L-aspartate + ADP in the cytoplasm. R1F73F81 (EC 2.7.2.4), encoded by AK_PSEPK. Rhea 23776, 23777; KEGG R00480; MetaNetX MNXR96085.
- H(+) + 4-phospho-L-aspartate + NADPH -> L-aspartate 4-semialdehyde + NADP(+) + phosphate in the cytoplasm. RBA7B9632 (EC 1.2.1.11), encoded by Q88LE4_PSEPK. Rhea 24284, 24285; KEGG R02291; MetaNetX MNXR96039.

Genes: Q88F75_PSEPK, Q88J49_PSEPK, AK_PSEPK, Q88LE4_PSEPK

Subsystem: metacyc:ectoine biosynthesis